Cardiolipin Biosynthesis CL(i-13:0/i-24:0/18:2(9Z,11Z)/i-18:0) (SMP0060514, PW061464)

Organism: Homo sapiens
Category: Metabolite Pathway / Disease

Summary:
Cardiolipin (CL) is an important component of the inner mitochondrial membrane where it constitutes about 20% of the total lipid composition. It is essential for the optimal function of numerous enzymes that are involved in mitochondrial energy metabolism. (Wikipedia) Cardiolipin biosynthesis occurs mainly in the mitochondria, but there also exists an alternative synthesis route for CDP-diacylglycerol that takes place in the endoplasmic reticulum. This second route may supplement this pathway. All membrane-localized enzymes are coloured dark green in the image. First, dihydroxyacetone phosphate (or glycerone phosphate) from glycolysis is used by the cytosolic enzyme glycerol-3-phosphate dehydrogenase [NAD(+)] to synthesize sn-glycerol 3-phosphate. Second, the mitochondrial outer membrane enzyme glycerol-3-phosphate acyltransferase esterifies an acyl-group to the sn-1 position of sn-glycerol 3-phosphate to form 1-acyl-sn-glycerol 3-phosphate (lysophosphatidic acid or LPA). Third, the enzyme 1-acyl-sn-glycerol-3-phosphate acyltransferase converts LPA into phosphatidic acid (PA or 1,2-diacyl-sn-glycerol 3-phosphate) by esterifying an acyl-group to the sn-2 position of the glycerol backbone. PA is then transferred to the inner mitochondrial membrane to continue cardiolipin synthesis. Fourth, magnesium-dependent phosphatidate cytidylyltransferase catalyzes the conversion of PA into CDP-diacylglycerol. Fifth, CDP-diacylglycerol--glycerol-3-phosphate 3-phosphatidyltransferase synthesizes phosphatidylglycerophosphate (PGP). Sixth, phosphatidylglycerophosphatase and protein-tyrosine phosphatase dephosphorylates PGP to form phosphatidylglycerol (PG). Last, cardiolipin synthase catalyzes the synthesis of cardiolipin by transferring a phosphatidyl group from a second CDP-diacylglycerol to PG. It requires a divalent metal cation cofactor. Newly synthesized cardiolipins undergo remodeling, a process carried out by the enzyme tafazzin. A mutated tafazzin gene disrupts this post-synthetic remodeling and causes Barth syndrome (BTHS), an X-linked human disease (PMID: 16973164). BTHS patients seem to lack acyl specificity and consequently, many potential cardiolipin species can exist (PMID: 16226238).

Proteins:
Phosphatidate cytidylyltransferase 2 (CDS2, O95674); Cardiolipin synthase (CRLS1, Q9UJA2); CDP-diacylglycerol--glycerol-3-phosphate 3-phosphatidyltransferase, mitochondrial (PGS1, Q32NB8); Glycerol-3-phosphate acyltransferase 1, mitochondrial (GPAM, Q9HCL2); Glycerol-3-phosphate dehydrogenase [NAD(+)], cytoplasmic (GPD1, P21695); Phosphatidylglycerophosphatase and protein-tyrosine phosphatase 1 (PTPMT1, Q8WUK0); 1-acyl-sn-glycerol-3-phosphate acyltransferase epsilon (AGPAT5, Q9NUQ2)

Metabolites:
CDP-DG(18:2(9Z,11Z)/i-18:0); CDP-DG(i-13:0/i-24:0); CL(i-13:0/i-24:0/18:2(9Z,11Z)/i-18:0); Coenzyme A; Cytidine monophosphate; Cytidine triphosphate; Dihydroxyacetone phosphate; Glycerol 3-phosphate; Hydrogen Ion; Isotetracosanoyl-CoA; Isotridecanoyl-CoA; LPA(i-13:0/0:0); NAD; NADH; PA(i-13:0/i-24:0); PG(i-13:0/i-24:0); PGP(i-13:0/i-24:0); Phosphate; Pyrophosphate; Water

Steps:
1. NADH + Dihydroxyacetone phosphate + Hydrogen Ion => NAD + Glycerol 3-phosphate; enzyme: Glycerol-3-phosphate dehydrogenase [NAD(+)], cytoplasmic (GPD1)
2. Isotridecanoyl-CoA + Glycerol 3-phosphate => Coenzyme A + LPA(i-13:0/0:0); enzyme: Glycerol-3-phosphate acyltransferase 1, mitochondrial (GPAM)
3. Isotetracosanoyl-CoA + LPA(i-13:0/0:0) => Coenzyme A + PA(i-13:0/i-24:0); enzyme: 1-acyl-sn-glycerol-3-phosphate acyltransferase epsilon (AGPAT5)
4. Cytidine triphosphate + PA(i-13:0/i-24:0) => CDP-DG(i-13:0/i-24:0) + Pyrophosphate; enzyme: Phosphatidate cytidylyltransferase 2 (CDS2); EC 2.7.7.41
5. CDP-DG(i-13:0/i-24:0) + Glycerol 3-phosphate => Cytidine monophosphate + PGP(i-13:0/i-24:0); enzyme: CDP-diacylglycerol--glycerol-3-phosphate 3-phosphatidyltransferase, mitochondrial (PGS1); EC 2.7.8.5
6. Water + PGP(i-13:0/i-24:0) => PG(i-13:0/i-24:0) + Phosphate; enzyme: Phosphatidylglycerophosphatase and protein-tyrosine phosphatase 1 (PTPMT1)
7. PG(i-13:0/i-24:0) + CDP-DG(18:2(9Z,11Z)/i-18:0) => Cytidine monophosphate + CL(i-13:0/i-24:0/18:2(9Z,11Z)/i-18:0); enzyme: Cardiolipin synthase (CRLS1)

Linked pathways:
Glycolysis via Dihydroxyacetone phosphate

References:
PMID 16678169, PMID 21173190, PMID 22409430, PMID 18238778, PMID 16460752, PMID 24549054, PMID 7772607, PMID 14702039, PMID 17974005